Organism: Escherichia coli
Category: Metabolic

Description
Phospholipids are membrane components in E. coli. The major phospholipids of E. coli are phosphatidylethanolamine, phosphatidylglycerol and cardiolipin. All phospholipids contain sn-glycerol-3-phosphate esterified with fatty acids at the sn-1 and sn-2 positions. The reaction starts from a glycerone phosphate (dihydroxyacetone phosphate) produced in glycolysis. The glycerone phosphate is transformed to a sn-glycerol 3-phosphate (glycerol 3 phosphate) by NADPH driven glycerol-3-phosphate dehydrogenase. Sn-glycerol 3-phosphate is transformed to a 1-acyl-sn-glycerol 3-phosphate(1-oleyl-2-lyso-phosphatidate , 1-palmitoylglycerol 3-phosphate , 1-stearoyl-sn-glycerol 3-phosphate). This can be achieve by a sn-glycerol-3-phosphate 1-0-acyltransferase that interacts either with a long-chain acyl-CoA or with an acyl-[acp]. The 1-acyl-sn-glycerol 3-phosphate is transformed into a 1,2-diacyl-sn-glycerol 3-phosphate through a 1-acylglycerol-3-phosphate O-acyltransferase. This compound is then converted into a CPD-diacylglycerol through a CTP (phosphatidate cytididyltransferase. CPD-diacylglycerol can be transformed either to a L-1-phosphatidylserine or a L-1-phosphatidylglycerol-phosphate through a phosphatidylserine synthase or a phosphatidylglycerophosphate synthase respectively. The L-1-phosphatidylserine transforms into L-1-phosphatidylethanolamine through a phosphatidylserine decarboxylase, o the other hand L-1-phosphatidylglycerol-phosphate gets transformed into a L-1-phosphatidyl-glycerol through a phosphatidylglycerophosphatase. These 2 products combines produce a cardiolipin and a ethanolamine. The L-1 phosphatidyl-glycerol can also interact with cardiolipin synthase resulting in a glycerol and a cardiolipin.

References
PMID 26443744

Pathway: Phospholipid Biosynthesis CL(15:1(11Z)/15:1(9Z)/16:1(11Z)/22:0) (PW761182)